Transport reactions in Homo sapiens (part 14 of 21)
Subsystem of blankName (saracardoso/Metabolic_Models), a genome-scale metabolic model of Homo sapiens. It holds 4034 reactions and 586 genes.

2637. Bile Acid Intracellular Transport, EC 3.2.1.26
   taurocholate [peroxisome] → taurocholate [cytosol] Closed in the default model.

2638. Bile Acid Intracellular Transport
   taurochenodeoxycholate [peroxisome] → taurochenodeoxycholate [cytosol] Closed in the default model.

2639. Thiamine Diphosphate Transport in via Anion Antiport, Mitochondria
   2 H2O [mitochondria] + thiamin-PP [cytosol] → 2 H2O [cytosol] + thiamin-PP [mitochondria]
   Evidence: PMID 12014993

2640. Thiamine Triphosphate Transport in via Anion Antiport
   3 H2O [extracellular] + thiamin-PPP [cytosol] → 3 H2O [cytosol] + thiamin-PPP [extracellular]
   Genes: SLC19A1
   Evidence: PMID 10542220, 14770311 Closed in the default model.

2641. Fatty Acid Intracellular Transport
   (5Z,8Z,11Z,14Z,17Z)-eicosapentaenoyl-CoA [cytosol] ⇌ (5Z,8Z,11Z,14Z,17Z)-eicosapentaenoyl-CoA [peroxisome]

2642. 27 Hydroxy Cholesterol Transport
   26-hydroxycholesterol [endoplasmic reticulum] → 26-hydroxycholesterol [mitochondria] Closed in the default model.

2643. Transport of 26-Hydroxycholesterol, Intracellular
   26-hydroxycholesterol [mitochondria] → 26-hydroxycholesterol [cytosol] Closed in the default model.

2644. Transport of 26-Hydroxycholesterol, Extracellular Space, within Lipoproteins
   26-hydroxycholesterol [cytosol] → 26-hydroxycholesterol [extracellular]
   Evidence: PMID 10998465

2645. 24 Trihydroxy Cholesterol Transport, EC 6.2.1.7
   cholest-5-ene-3beta,7alpha,24(S)-triol [endoplasmic reticulum] → cholest-5-ene-3beta,7alpha,24(S)-triol [cytosol] Closed in the default model.

2646. 24 Trihydroxy Cholesterol Transport, EC 6.2.1.7
   cholest-5-ene-3beta,7alpha,24(S)-triol [cytosol] → cholest-5-ene-3beta,7alpha,24(S)-triol [extracellular] Closed in the default model.

2647. 25 Trihydroxy Cholesterol Transport, EC 6.2.1.7
   cholest-5-ene-3beta,7alpha,25-triol [endoplasmic reticulum] → cholest-5-ene-3beta,7alpha,25-triol [cytosol] Closed in the default model.

2648. 25 Trihydroxy Cholesterol Transport, EC 6.2.1.7
   cholest-5-ene-3beta,7alpha,25-triol [cytosol] → cholest-5-ene-3beta,7alpha,25-triol [extracellular] Closed in the default model.

2649. 27 Trihydroxy Cholesterol Transport
   cholest-5-ene-3beta,7alpha,27-triol [endoplasmic reticulum] → cholest-5-ene-3beta,7alpha,27-triol [cytosol] Closed in the default model.

2650. 27 Trihydroxy Cholesterol Transport
   cholest-5-ene-3beta,7alpha,27-triol [cytosol] → cholest-5-ene-3beta,7alpha,27-triol [extracellular] Closed in the default model.

2651. Transport Reaction
   arachidonate [lysosome] → arachidonate [endoplasmic reticulum]
   Evidence: PMID 11023036, 12739169, 12856180, 12883891, 1554704, 18021224, 4553030, 793184, 8725559, 8781017

2652. Transport Reaction
   palmitate [lysosome] → palmitate [endoplasmic reticulum]
   Evidence: PMID 11023036, 12739169, 12856180, 12883891, 1554704, 18021224, 4553030, 793184, 8725559, 8781017 Closed in the default model.

2653. Solute Carrier Family 27 (Fatty Acid Transporter), Member 5 Tcdb:4.C.1.1.5 Tcdb:4.C.1.1.8
   stearidonic acid [lysosome] → stearidonic acid [endoplasmic reticulum]
   Genes: SLC27A5
   Evidence: PMID 11023036, 12739169, 12856180, 12883891, 1554704, 18021224, 4553030, 793184, 8725559, 8781017

2654. Vesicular Transport
   linoleate [lysosome] → linoleate [endoplasmic reticulum]
   Evidence: PMID 11023036, 12739169, 12856180, 12883891, 1554704, 18021224, 4553030, 793184, 8725559, 8781017

2655. Postulated Transport Reaction
   choloyl-CoA [endoplasmic reticulum] ⇌ choloyl-CoA [cytosol]
   Evidence: PMID 10884298, 6469982

2656. MAR01656
   choloyl-CoA [cytosol] → choloyl-CoA [peroxisome]
   Evidence: PMID 10884298, 6469982 Closed in the default model.

2657. MAR07758
   choloyl-CoA [cytosol] + H+ [inner mitochondria] → choloyl-CoA [mitochondria] + H+ [mitochondria]
   Genes: DBI

2658. Postulated Transport Reaction
   25(R)DHCA-CoA [endoplasmic reticulum] + ATP [endoplasmic reticulum] + H2O [endoplasmic reticulum] → 25(R)DHCA-CoA [peroxisome] + ADP [endoplasmic reticulum] + H+ [endoplasmic reticulum] + Pi [endoplasmic reticulum]
   Evidence: PMID 12543708, 17034878 Closed in the default model.

2659. Vesicular Transport
   ATP [peroxisome] + H2O [peroxisome] + taurocholate [peroxisome] → ADP [peroxisome] + H+ [peroxisome] + Pi [peroxisome] + taurocholate [extracellular]
   Evidence: PMID 12663868, 14716480, 15209530, 15297262, 1599411, 17416343, 9068608 Closed in the default model.

2660. Vesicular Transport
   ATP [peroxisome] + H2O [peroxisome] + taurochenodeoxycholate [peroxisome] → ADP [peroxisome] + H+ [peroxisome] + Pi [peroxisome] + taurochenodeoxycholate [extracellular]
   Evidence: PMID 15297262, 17416343

2661. Vesicular Transport, EC 3.1.1.13
   gamma-linolenate [lysosome] → gamma-linolenate [endoplasmic reticulum]
   Evidence: PMID 11023036, 12739169, 12856180, 12883891, 1554704, 18021224, 4553030, 793184, 8725559, 8781017 Closed in the default model.

2662. Vesicular Transport, EC 3.1.1.13
   oleate [lysosome] → oleate [endoplasmic reticulum]
   Evidence: PMID 11023036, 12739169, 12856180, 12883891, 1554704, 18021224, 4553030, 793184, 8725559, 8781017

2663. Vesicular Transport, EC 3.1.1.13
   palmitolate [lysosome] → palmitolate [endoplasmic reticulum]
   Evidence: PMID 11023036, 12739169, 12856180, 12883891, 1554704, 18021224, 4553030, 793184, 8725559, 8781017

2664. Vesicular Transport
   linolenate [lysosome] → linolenate [endoplasmic reticulum]
   Evidence: PMID 11023036, 12739169, 12856180, 12883891, 1554704, 18021224, 4553030, 793184, 8725559, 8781017

2665. Vesicular Transport
   dihomo-gamma-linolenate [lysosome] → dihomo-gamma-linolenate [endoplasmic reticulum]
   Evidence: PMID 11023036, 12739169, 12856180, 12883891, 1554704, 18021224, 4553030, 793184, 8725559, 8781017

2666. Free Diffusion, EC 4.2.1.1
   formaldehyde [extracellular] ⇌ formaldehyde [cytosol]
   Evidence: PMID 10938543, 11493685, 12713833, 12747791, 14640555, 17259996, 17504134, 17826101, 7011879, 7672338

2667. MAR08532
   formaldehyde [cytosol] → formaldehyde [mitochondria] Closed in the default model.

2668. MAR03867
   formaldehyde [cytosol] → formaldehyde [peroxisome] Closed in the default model.

2669. MAR08531
   formaldehyde [cytosol] → formaldehyde [lysosome] Closed in the default model.

2670. Facilitated Diffusion, EC 4.2.1.1
   Pi [cytosol] → Pi [extracellular]
   Evidence: PMID 10938543, 11493685, 12713833, 12747791, 14640555, 17259996, 17504134, 17826101, 7011879, 7672338 Closed in the default model.

2671. Postulated Transport Reaction, EC 2.3.1.86
   palmitoleoyl-CoA [cytosol] ⇌ palmitoleoyl-CoA [mitochondria]

2672. Utilized Transport
   gamma-linolenoyl-CoA [cytosol] ⇌ gamma-linolenoyl-CoA [endoplasmic reticulum]
   Evidence: PMID 10049700, 10574970, 11389679, 11557028, 11564694, 12824232, 12930836, 14574404, 16288981, 911815

2673. Utilized Transport
   dihomo-gamma-linolenoyl-CoA [cytosol] ⇌ dihomo-gamma-linolenoyl-CoA [endoplasmic reticulum]
   Evidence: PMID 10049700, 10574970, 11389679, 11557028, 11564694, 12824232, 12930836, 14574404, 16288981, 911815

2674. Phosphate Transport In/Out via Na+ Symporter
   1.5 Na+ [extracellular] + Pi [extracellular] ⇌ 1.5 Na+ [cytosol] + Pi [cytosol]
   Genes: SLC20A1 or SLC20A2
   Evidence: PMID 12759754

2675. Transport of Acetylcarnitine from Peroxisomes to Cytosol
   O-acetylcarnitine [peroxisome] ⇌ O-acetylcarnitine [cytosol]
   Genes: SLC25A20
   Evidence: PMID 11257506

2676. O-Acetylcarnintine Transport into Mitochondria via Diffusion, EC 3.1.3.2
   O-acetylcarnitine [cytosol] ⇌ O-acetylcarnitine [mitochondria]
   Genes: SLC25A20
   Evidence: PMID 14598172, 977593

2677. Transport of O-Acetylcarnitine
   Na+ [cytosol] + O-acetylcarnitine [cytosol] → Na+ [extracellular] + O-acetylcarnitine [extracellular]
   Genes: SLC22A5 Closed in the default model.

2678. Transport of Acetyl Carnitine
   O-acetylcarnitine [extracellular] ⇌ O-acetylcarnitine [cytosol]

2679. Transport of Dimethylnonanoylcarnitine from Peroxisomes to Cytosol
   4,8-dimethylnonanoylcarnitine [peroxisome] ⇌ 4,8-dimethylnonanoylcarnitine [cytosol]
   Genes: SLC25A20

2680. Transport of Docosapentenoylcoa into Peroxisomes.
   (4Z,7Z,10Z,13Z,16Z)-docosapentaenoyl-CoA [cytosol] + ATP [cytosol] + H2O [cytosol] → (4Z,7Z,10Z,13Z,16Z)-docosapentaenoyl-CoA [peroxisome] + ADP [cytosol] + H+ [cytosol] + Pi [cytosol]
   Genes: ABCD1 and ABCD2
   Evidence: PMID 18854420 Closed in the default model.

2681. Transport of 13-Docosenoylcoa into Peroxisomes
   ATP [cytosol] + H2O [cytosol] + 13-Docosenoyl Coenzyme A [cytosol] → ADP [cytosol] + H+ [cytosol] + Pi [cytosol] + 13-Docosenoyl Coenzyme A [peroxisome]
   Genes: ABCD1 and ABCD2
   Evidence: PMID 18854420 Closed in the default model.

2682. Transport of Behenoylcoa into Peroxisomes
   ATP [cytosol] + docosanoyl-CoA [cytosol] + H2O [cytosol] → ADP [cytosol] + docosanoyl-CoA [peroxisome] + H+ [cytosol] + Pi [cytosol]
   Genes: ABCD1 and ABCD2
   Evidence: PMID 18854420 Closed in the default model.

2683. Transport of Nervonylcoa into Peroxisomes
   (15Z)-tetracosenoyl-CoA [cytosol] + ATP [cytosol] + H2O [cytosol] → (15Z)-tetracosenoyl-CoA [peroxisome] + ADP [cytosol] + H+ [cytosol] + Pi [cytosol]
   Genes: ABCD1 and ABCD2
   Evidence: PMID 18854420 Closed in the default model.

2684. Transport of Phytanoylcoa from Cytosol to Peroxisomes.
   ATP [cytosol] + H2O [cytosol] + phytanoyl-CoA [cytosol] → ADP [cytosol] + H+ [cytosol] + phytanoyl-CoA [peroxisome] + Pi [cytosol]
   Genes: ABCD3
   Evidence: PMID 11356164 Closed in the default model.

2685. Transport of Stearidonylcoa into Peroxisomes.
   (6Z,9Z,12Z,15Z)-octadecatetraenoyl-CoA [cytosol] + ATP [cytosol] + H2O [cytosol] → ADP [cytosol] + H+ [cytosol] + Pi [cytosol] + (6Z,9Z,12Z,15Z)-octadecatetraenoyl-CoA [peroxisome]
   Genes: ABCD1

2686. Transport of Alanylalanine by the Apical Pept1 Amino Acid Transporters
   H+ [extracellular] + D-alanyl-D-alanine [extracellular] → H+ [cytosol] + D-alanyl-D-alanine [cytosol]
   Genes: SLC15A1
   Evidence: PMID 7858848, 14965252, 14977407, 10330047 Closed in the default model.

2687. Transport of L-Carnosine by the Apical Pept1 Amino Acid Transporters
   H+ [extracellular] + carnosine [extracellular] → carnosine [cytosol] + H+ [cytosol]
   Genes: SLC15A1
   Evidence: PMID 7858848, 14965252, 14977407, 10330047 Closed in the default model.

2688. Transport of Carnosine
   carnosine [extracellular] ⇌ carnosine [cytosol]

2689. Transport of Glycyl-Glycine by the Apical Pept1 Amino Acid Transporters
   Glycyl-Glycine [extracellular] → Glycyl-Glycine [cytosol]
   Genes: SLC15A1
   Evidence: PMID 7858848, 14965252, 14977407, 10330047 Closed in the default model.

2690. Hydrolysis of Glycylycine for Uptake
   H2O + Glycyl-Glycine → 2 glycine  (cytosol)
   Genes: CNDP2 or CNDP1
   Evidence: PMID 6993048, 4652039, 4919261, 20178671, 12473676 Closed in the default model.

2691. Transport of Glycylphenylalanine by the Apical Pept1 Amino Acid Transporters
   H+ [extracellular] + Glycyl-Phenylalanine [extracellular] → H+ [cytosol] + Glycyl-Phenylalanine [cytosol]
   Genes: SLC15A1
   Evidence: PMID 7858848, 14965252, 14977407, 10330047 Closed in the default model.

2692. Transport of Glycylsarcosine by the Apical Pept1 Amino Acid Transporters
   H+ [extracellular] + Glycylsarcosine [extracellular] → H+ [cytosol] + Glycylsarcosine [cytosol]
   Genes: SLC15A1
   Evidence: PMID 7858848, 14965252, 14977407, 10330047

2693. Transport of L-Histidine by Hpt3 Or Hpt4 Peptide Transporters
   H+ [lysosome] + histidine [lysosome] → H+ [cytosol] + histidine [cytosol]
   Genes: SLC15A3 or SLC15A4
   Evidence: PMID 16289537, 12905028, 17681807

2694. Transport of Leucylglycine by the Apical Pept1 Amino Acid Transporters
   H+ [extracellular] + Leucyl-Glycine [extracellular] → H+ [cytosol] + Leucyl-Glycine [cytosol]
   Genes: SLC15A1
   Evidence: PMID 7858848, 14965252, 14977407, 10330047 Closed in the default model.

2695. Hydrolysis of Leucylglycine
   H2O + Leucyl-Glycine → glycine + leucine  (cytosol) Closed in the default model.

2696. Efflux of Alpha-Tocopherol into the Lyphatics in Chylomicrons
   alpha-tocopherol [cytosol] + ATP [cytosol] + H2O [cytosol] → ADP [cytosol] + alpha-tocopherol [extracellular] + H+ [cytosol] + Pi [cytosol]
   Genes: ABCA1
   Evidence: PMID 15213020, 17320165 Closed in the default model.

2697. Transport of 3Aib_D into Mitochondria
   D-3-amino-isobutanoate [cytosol] ⇌ D-3-amino-isobutanoate [mitochondria]

2698. Diffusion of S-Adenosyl-L-Homocysteine
   SAH [mitochondria] → SAH [cytosol]
   Evidence: PMID 8283303 Closed in the default model.

2699. Transport of Q10
   ubiquinone [extracellular] ⇌ ubiquinone [cytosol]

2700. Transport of dATP into Mitochondria
   dATP [cytosol] → dATP [mitochondria]
   Evidence: PMID 16816105, 17403938 Closed in the default model.

2701. Transport of dCTP into Mitochondria
   dCTP [cytosol] → dCTP [mitochondria]
   Evidence: PMID 16816105, 17403938 Closed in the default model.

2702. Transport of dGTP into Mitochondria
   dGTP [cytosol] → dGTP [mitochondria]
   Evidence: PMID 16816105, 17403938 Closed in the default model.

2703. Transport of Dihydroxyacetone Phosphate into Cytosol
   DHAP [mitochondria] → DHAP [cytosol] Closed in the default model.

2704. MAR04393
   DHAP [cytosol] → DHAP [peroxisome]
   Evidence: PMID 17045662 Closed in the default model.

2705. Transport of dTTP into Mitochondria
   dTTP [cytosol] → dTTP [mitochondria]
   Evidence: PMID 16816105, 17403938 Closed in the default model.

2706. Acid Phosphatase (FMN), Extracellular
   H2O + FMN → Pi + riboflavin  (extracellular)
   Genes: ACP1 or ALPI Closed in the default model.

2707. MAR06505
   riboflavin [cytosol] ⇌ riboflavin [extracellular]

2708. MAR08730
   ATP [cytosol] + H2O [cytosol] + riboflavin [extracellular] → ADP [cytosol] + H+ [cytosol] + Pi [cytosol] + riboflavin [cytosol]
   Genes: SLC52A3 Closed in the default model.

2709. Secretion of Riboflavin
   ATP [cytosol] + H2O [cytosol] + riboflavin [cytosol] → ADP [cytosol] + H+ [cytosol] + Pi [cytosol] + riboflavin [extracellular]
   Genes: SLC52A1 or SLC52A2
   Evidence: PMID 21854757, 20463145 Closed in the default model.

2710. K Transport
   H+ [cytosol] + K+ [extracellular] → H+ [extracellular] + K+ [cytosol] Closed in the default model.

2711. Transport Reaction for Malate
   malate [peroxisome] → malate [cytosol]
   Evidence: PMID 17173541 Closed in the default model.

2712. Transport of NAD into Mitochondria
   NAD+ [cytosol] → NAD+ [mitochondria] Closed in the default model.

2713. (R)-Pantetheine Amidohydrolase
   H2O + pantetheine → pantothenate + cysteamine  (extracellular) Closed in the default model.

2714. Cysteamine:Oxygen Oxidoreductase, Extracellular
   O2 + cysteamine → H+ + hypotaurine  (extracellular) Closed in the default model.

2715. MAR04721
   Na+ [extracellular] + pantothenate [extracellular] → Na+ [cytosol] + pantothenate [cytosol]
   Genes: SLC5A6
   Evidence: PMID 10334869, 12603856, 17024033, 9516450

2716. Release of Pantothenate
   pantothenate [cytosol] → pantothenate [extracellular]
   Evidence: PMID 21749321

2717. MAR08930
   ATP [cytosol] + H2O [cytosol] + 2 Na+ [extracellular] + pantothenate [extracellular] → ADP [cytosol] + H+ [cytosol] + 2 Na+ [cytosol] + pantothenate [cytosol] + Pi [cytosol]
   Genes: SLC5A6

2718. MAR09607
   2 Na+ [extracellular] + pantothenate [extracellular] → 2 Na+ [cytosol] + pantothenate [cytosol]
   Genes: SLC5A6

2719. Pantothenate Sodium Symporter Ii
   ATP [cytosol] + H2O [cytosol] + Na+ [extracellular] + pantothenate [extracellular] → ADP [cytosol] + H+ [cytosol] + Na+ [cytosol] + pantothenate [cytosol] + Pi [cytosol]
   Genes: SLC5A6
   Evidence: PMID 10329687, 10334869, 12646417, 15561972, 9516450

2720. Transport of (R)-Pantothenate
   pantothenate [extracellular] → pantothenate [cytosol] Closed in the default model.

2721. Diphopshate Transporter, Mitochondrial
   PPi [cytosol] → PPi [mitochondria] Closed in the default model.

2722. Phosphopantetheine Adenylyltransferase, Extracellular
   ATP + H+ + phosphopantetheine → PPi + dephospho-CoA  (extracellular) Closed in the default model.

2723. Transport of Ubiquinol into Lymph
   ubiquinol [cytosol] ⇌ ubiquinol [extracellular]
   Evidence: PMID 17482886

2724. Secretion of Sulfocysteine into Extracellular Space
   S-Sulfo-L-Cysteine [cytosol] → S-Sulfo-L-Cysteine [extracellular]
   Evidence: PMID 2621485 Closed in the default model.

2725. Transport of Ubiquinol into Cytosol
   ubiquinol [mitochondria] ⇌ ubiquinol [cytosol]

2726. Transport of Ubiquinone into Mitochondria
   ubiquinone [cytosol] → ubiquinone [mitochondria] Closed in the default model.

2727. Transport of 3- (4-Hydroxyphenyl)Pyruvate
   4-hydroxyphenylpyruvate [extracellular] ⇌ 4-hydroxyphenylpyruvate [cytosol]

2728. MAR06781
   4-hydroxyphenylpyruvate [cytosol] + H+ [cytosol] → 4-hydroxyphenylpyruvate [mitochondria] + H+ [mitochondria] Closed in the default model.

2729. Transport of 3-Methyl-2-Oxobutanoate
   3-methyl-2-oxobutyrate [extracellular] ⇌ 3-methyl-2-oxobutyrate [cytosol]

2730. MAR03746
   3-methyl-2-oxobutyrate [cytosol] ⇌ 3-methyl-2-oxobutyrate [mitochondria]

2731. 3-Methyl-2-Oxobutanoate Mitochondrial Transport via Proton Symport
   3-methyl-2-oxobutyrate [cytosol] + H+ [cytosol] → 3-methyl-2-oxobutyrate [mitochondria] + H+ [mitochondria]
   Evidence: PMID 8428987 Closed in the default model.

2732. Transport of 3-Methyl-2-Oxopentanoate
   2-oxo-3-methylvalerate [extracellular] ⇌ 2-oxo-3-methylvalerate [cytosol]

2733. MAR08093
   2-oxo-3-methylvalerate [cytosol] + H+ [cytosol] → 2-oxo-3-methylvalerate [mitochondria] + H+ [mitochondria] Closed in the default model.

2734. Transport of 4-Methyl-2-Oxopentanoate
   4-methyl-2-oxopentanoate [extracellular] ⇌ 4-methyl-2-oxopentanoate [cytosol]

2735. MAR08099
   4-methyl-2-oxopentanoate [cytosol] + H+ [cytosol] → 4-methyl-2-oxopentanoate [mitochondria] + H+ [mitochondria] Closed in the default model.

2736. Transport of 5-S-Methyl-5-Thioadenosine
   5-methylthioadenosine [extracellular] ⇌ 5-methylthioadenosine [cytosol]

2737. Transport of 5-Oxoprolinate
   2 Na+ [extracellular] + 5-oxoproline [extracellular] ⇌ 5-oxoproline [cytosol] + 2 Na+ [cytosol]

2738. Transport of S-Adenosyl-L-Homocysteine
   SAH [extracellular] → SAH [cytosol] Closed in the default model.

2739. Transport of 5-Amino-1- (5-Phospho-D-Ribosyl)Imidazole-4-Carboxamide, EC 1.1.1.44
   AICAR [extracellular] → AICAR [cytosol] Closed in the default model.

2740. Transport of Anthranilate
   anthranilate [extracellular] ⇌ anthranilate [cytosol]

2741. Transport of N-Carbamoyl-L-Aspartate
   N-carbamoyl-L-aspartate [extracellular] → N-carbamoyl-L-aspartate [cytosol] Closed in the default model.

2742. Transport of Glyceraldehyde
   Na+ [extracellular] + glyceraldehyde [extracellular] ⇌ glyceraldehyde [cytosol] + Na+ [cytosol]

2743. Transport of L-Kynurenine
   kynurenine [extracellular] → kynurenine [cytosol]
   Genes: SLC43A1 or SLC43A2 Closed in the default model.

2744. Transport of 3-Ureidopropionate
   H+ [extracellular] + 3-ureidopropionate [extracellular] → 3-ureidopropionate [cytosol] + H+ [cytosol] Closed in the default model.

2745. Transport of 3-Ureidopropionate
   3-ureidopropionate [extracellular] → 3-ureidopropionate [cytosol] Closed in the default model.

2746. Transport of Kynurenic Acid
   4-hydroxy-2-quinolinecarboxylic acid [extracellular] → 4-hydroxy-2-quinolinecarboxylic acid [cytosol] Closed in the default model.

2747. Transport of 3-Hydroxyanthranilate
   3-hydroxyanthranilate [extracellular] ⇌ 3-hydroxyanthranilate [cytosol]

2748. Transport of 2-Phospho-D-Glycerate
   2-phospho-D-glycerate [extracellular] ⇌ 2-phospho-D-glycerate [cytosol]

2749. Transport of Choline Phosphate
   phosphocholine [extracellular] ⇌ phosphocholine [cytosol]

2750. MAR08244
   phosphocholine [cytosol] → phosphocholine [lysosome] Closed in the default model.

2751. MAR08243
   phosphocholine [cytosol] → phosphocholine [Golgi apparatus] Closed in the default model.

2752. Choline Phosphate Intracellular Transport
   phosphocholine [cytosol] → phosphocholine [nucleus] Closed in the default model.

2753. Transport of Cystine
   L-cystathionine [extracellular] ⇌ L-cystathionine [cytosol]

2754. Transport of dCMP
   dCMP [extracellular] → dCMP [cytosol] Closed in the default model.

2755. DCMPtm
   dCMP [mitochondria] ⇌ dCMP [cytosol]

2756. Transport of Dihydroxyacetone Phosphate
   DHAP [extracellular] → DHAP [cytosol] Closed in the default model.

2757. Transport of Dimethylglycine
   dimethylglycine [extracellular] ⇌ dimethylglycine [cytosol]

2758. MAR08438
   dimethylglycine [cytosol] → dimethylglycine [mitochondria] Closed in the default model.

2759. Transport of Fumarate
   fumarate [extracellular] ⇌ fumarate [cytosol]

2760. MAR03971
   fumarate [cytosol] + Pi [mitochondria] → fumarate [mitochondria] + Pi [cytosol]
   Genes: SLC25A10

2761. Transport of Glycerophosphocholine
   sn-glycerol-3-PC [extracellular] ⇌ sn-glycerol-3-PC [cytosol]

2762. Transport of D-Glucuronate
   glucuronate [extracellular] ⇌ glucuronate [cytosol]

2763. MAR08887
   glucuronate [cytosol] + H+ [cytosol] ⇌ glucuronate [lysosome] + H+ [lysosome]
   Genes: SLC17A5

2764. MAR08886
   glucuronate [cytosol] → glucuronate [endoplasmic reticulum] Closed in the default model.

2765. Transport of Xanthine
   xanthine [extracellular] ⇌ xanthine [cytosol]

2766. MAR04647
   xanthine [cytosol] → xanthine [peroxisome] Closed in the default model.

2767. Transport of XMP
   xanthosine-5-phosphate [extracellular] → xanthosine-5-phosphate [cytosol] Closed in the default model.

2768. Transport of Xanthosine
   xanthosine [extracellular] ⇌ xanthosine [cytosol]

2769. Transport of 3-Phospho-D-Glycerate
   3-phospho-D-glycerate [extracellular] ⇌ 3-phospho-D-glycerate [cytosol]

2770. MAR04367
   3-phospho-D-glycerate [cytosol] → 3-phospho-D-glycerate [mitochondria]
   Evidence: PMID 4358819 Closed in the default model.

2771. Transport of UDP-Glucuronate
   UDP-glucuronate [extracellular] ⇌ UDP-glucuronate [cytosol]

2772. MAR07568, EC 2.4.1.212
   UDP-glucuronate [cytosol] + UDP-N-acetylglucosamine [cytosol] → 2 H+ [cytosol] + hyaluronan biosynthesis, precursor 1 [extracellular] + 2 UDP [cytosol]
   Genes: HAS3 or HAS1 or HAS2 Closed in the default model.

2773. MAR07569, EC 2.4.1.212
   hyaluronan biosynthesis, precursor 1 [extracellular] + UDP-glucuronate [cytosol] + UDP-N-acetylglucosamine [cytosol] → 2 H+ [cytosol] + hyaluronate [extracellular] + 2 UDP [cytosol]
   Genes: HAS3 or HAS1 or HAS2 Closed in the default model.

2774. MAR07570
   hyaluronate [extracellular] → hyaluronate [lysosome]

2775. MAR04123
   UDP-glucuronate [cytosol] → UDP-glucuronate [endoplasmic reticulum]
   Evidence: PMID 16611737, 18307097 Closed in the default model.

2776. Transport of IMP
   IMP [extracellular] ⇌ IMP [cytosol]

2777. Transport of Glycerophosphoric Acid
   sn-glycerol-3-phosphate [extracellular] ⇌ sn-glycerol-3-phosphate [cytosol]

2778. MAR06389
   Pi [mitochondria] + sn-glycerol-3-phosphate [cytosol] → Pi [cytosol] + sn-glycerol-3-phosphate [mitochondria]
   Genes: SLC37A1
   Evidence: PMID 12811562 Closed in the default model.

2779. MAR08891
   sn-glycerol-3-phosphate [cytosol] → sn-glycerol-3-phosphate [mitochondria]

2780. MAR05414
   sn-glycerol-3-phosphate [cytosol] → sn-glycerol-3-phosphate [peroxisome]
   Evidence: PMID 17045662 Closed in the default model.

2781. Transport of Nicotinate D-Ribonucleotide
   nicotinate ribonucleotide [extracellular] → nicotinate ribonucleotide [cytosol] Closed in the default model.

2782. MAR04275
   nicotinate ribonucleotide [cytosol] → nicotinate ribonucleotide [nucleus] Closed in the default model.

2783. Transport of Orotidylic Acid
   orotidine-5-phosphate [extracellular] → orotidine-5-phosphate [cytosol] Closed in the default model.

2784. Heme Transport by ABCg2
   ATP [cytosol] + H2O [cytosol] + heme [cytosol] → ADP [cytosol] + H+ [cytosol] + heme [extracellular] + Pi [cytosol]
   Genes: ABCG2 Closed in the default model.

2785. Transport of L-Arginosuccinic Acid
   argininosuccinate [cytosol] → argininosuccinate [extracellular]

2786. Transport of Azelaic Acid (C08261, Azelate), Extracellular
   azelaic acid [cytosol] ⇌ azelaic acid [extracellular]

2787. Secretion of 3-Methyl-Thio-Propionate, EC 3.1.1.3
   3-Methyl-Thio-Propionate [cytosol] → 3-Methyl-Thio-Propionate [extracellular]
   Evidence: PMID 3899101, 3085650, 1770796, 3689352 Closed in the default model.

2788. Formation of Glycerol-3-Phosphate, EC 3.1.1.4
   Glycerol 2-Phosphate → sn-glycerol-3-phosphate  (cytosol)
   Evidence: PMID 182119, 3829393 Closed in the default model.

2789. Transport of Phenyl Lactate, EC 3.1.1.4
   H+ [cytosol] + Phenyllactate [cytosol] → H+ [extracellular] + Phenyllactate [extracellular] Closed in the default model.

2790. Transport of 21-Hydroxypregnenolone, Active Transport, EC 3.1.1.4
   21-hydroxypregnenolone [cytosol] + ATP [cytosol] + H2O [cytosol] → ADP [cytosol] + H+ [cytosol] + Pi [cytosol] + 21-hydroxypregnenolone [extracellular] Closed in the default model.

2791. Transport of 21-Hydroxypregnenolone, Diffusion, EC 3.1.1.4
   21-hydroxypregnenolone [cytosol] → 21-hydroxypregnenolone [extracellular] Closed in the default model.

2792. Transport of 3- (4-Hydroxyphenyl)Lactate, EC 3.1.1.4
   4-hydroxyphenyllactate [cytosol] + H+ [cytosol] ⇌ H+ [extracellular] + 4-hydroxyphenyllactate [extracellular]

2793. Transport of 3- (3-Hydroxy-Phenyl)Propionate Hydroxy Derivative Glucuronide into Urine, EC 3.1.1.4
   3-(3-Hydroxy-Phenyl)Propionate Hydroxy Derivative Glucuronide [cytosol] ⇌ 3-(3-Hydroxy-Phenyl)Propionate Hydroxy Derivative Glucuronide [extracellular]
   Evidence: PMID 11375750

2794. Transpot of 3-Hydroxypropionate, EC 3.1.1.4
   hydracrylate [cytosol] ⇌ hydracrylate [extracellular]

2795. Transport of 3-Methoxytyramine, Diffusion, EC 3.1.1.4
   3-methoxytyramine [cytosol] → 3-methoxytyramine [extracellular] Closed in the default model.

2796. Transport of 3-Ureidoisobutyrate, Diffusion, EC 3.1.1.4
   3-ureidoisobutyrate [cytosol] → 3-ureidoisobutyrate [extracellular] Closed in the default model.

2797. Diffusion of 4-Acetamidobutanoate, EC 3.1.1.4
   4-acetamidobutanoate [extracellular] ⇌ 4-acetamidobutanoate [cytosol]

2798. Transport of 4- (Trimethylammonio)Butanoate, Sodium Symport, EC 3.1.1.4
   gamma-butyrobetaine [cytosol] + Na+ [cytosol] → Na+ [extracellular] + gamma-butyrobetaine [extracellular] Closed in the default model.

2799. Transport of 4- (Trimethylammonio)Butanoate, Proton Symport, EC 3.1.1.4
   gamma-butyrobetaine [cytosol] + H+ [cytosol] ⇌ H+ [extracellular] + gamma-butyrobetaine [extracellular]

2800. Transport of 5, 6-Dihydrouracil, Sodium Symport, EC 3.1.1.4
   5,6-Dihydrouracil [cytosol] + Na+ [cytosol] ⇌ Na+ [extracellular] + 5,6-Dihydrouracil [extracellular]

2801. Transport of 5, 6-Dihydrouracil, Diffusion, EC 3.1.1.4
   5,6-Dihydrouracil [cytosol] → 5,6-Dihydrouracil [extracellular] Closed in the default model.

2802. Transport of 5(S)-HPETE, Active Transport, EC 3.1.1.4
   5(S)-HPETE [cytosol] + ATP [cytosol] + H2O [cytosol] → ADP [cytosol] + H+ [cytosol] + Pi [cytosol] + 5(S)-HPETE [extracellular]
   Evidence: PMID 9831619, 5555776, 23104810 Closed in the default model.

2803. Transport of 5(S)-HPETE, Diffusion, EC 3.1.1.4
   5(S)-HPETE [cytosol] → 5(S)-HPETE [extracellular] Closed in the default model.

2804. D-Arabitol Transport via Diffusion, EC 3.1.1.4
   D-Arabitol [extracellular] → D-Arabitol [cytosol] Closed in the default model.

2805. D-Arabitol Transport in via Proton Symporter, EC 3.1.1.4
   H+ [extracellular] + D-Arabitol [extracellular] ⇌ H+ [cytosol] + D-Arabitol [cytosol]

2806. Transport of N-Acetyl-L-Glutamate, Diffusion, EC 3.1.1.4
   N-acetyl-L-glutamate [cytosol] → N-acetyl-L-glutamate [extracellular] Closed in the default model.

2807. Intra-Cellular Transport of Acetyl-Glycine, EC 3.1.1.4
   Acetyl-Glycine [mitochondria] ⇌ Acetyl-Glycine [cytosol]
   Evidence: PMID 24816252

2808. Extracellular Transport of Acetyl-Glycine, EC 3.1.1.4
   Acetyl-Glycine [cytosol] ⇌ Acetyl-Glycine [extracellular]
   Evidence: PMID 24816252

2809. Intracellular Transport of Acetyl-Lysine, EC 3.1.1.4
   Acetyl-L-Lysine [mitochondria] → Acetyl-L-Lysine [cytosol] Closed in the default model.

2810. Transport of Acetyl-Lysine, Extracellular, EC 3.1.1.4
   Acetyl-L-Lysine [cytosol] → Acetyl-L-Lysine [extracellular] Closed in the default model.

2811. Diffusion of N(2)-Acetyl-L-Ornithine, EC 3.1.1.4
   N-acetylornithine [cytosol] ⇌ N-acetylornithine [extracellular]

2812. Intra-Cellular Transport of Acetyl-Threonine, EC 3.1.1.4
   Acetyl-Threonine [mitochondria] → Acetyl-Threonine [cytosol]
   Evidence: PMID 24816252 Closed in the default model.

2813. Extracellular Transport of Acetyl-Threonine, EC 3.1.1.4
   Acetyl-Threonine [cytosol] → Acetyl-Threonine [extracellular]
   Evidence: PMID 24816252 Closed in the default model.

2814. Transport of Adipic Acid, Diffusion, EC 3.1.1.4
   Adipic Acid [cytosol] ⇌ Adipic Acid [extracellular]
   Evidence: PMID 20086080, 16829065, 19801636, 10446294

2815. Secretion of 2-Hydroxyadipic Acid, EC 3.1.1.4
   2-Hydroxyadipic Acid [cytosol] → 2-Hydroxyadipic Acid [extracellular] Closed in the default model.

2816. Transport of Allantoin, EC 3.1.1.4
   allantoin [cytosol] ⇌ allantoin [extracellular]

2817. Transport of S-Adenosyl-L-Methionine, Paracellular Transport, EC 3.1.1.4
   SAM [cytosol] ⇌ SAM [extracellular]
   Evidence: PMID 15901349

2818. Secretion of 19-Hydroxyandrost-4-Ene-3, 17-Dione, EC 3.1.2.2
   19-Hydroxyandrost-4-Ene-3,17-Dione [cytosol] → 19-Hydroxyandrost-4-Ene-3,17-Dione [extracellular] Closed in the default model.

2819. Transport of Biliverdin, EC 3.1.2.2
   biliverdin [cytosol] + Na+ [cytosol] ⇌ Na+ [extracellular] + biliverdin [extracellular]

2820. (S)-2-Aminobutanoate, EC 3.1.2.2
   (S)-2-aminobutanoate [cytosol] ⇌ (S)-2-aminobutanoate [extracellular]

2821. Transport of N-Acetylmethionine, Extracellular, EC 3.1.4.2
   Na+ [cytosol] + N-acetylmethionine [cytosol] → Na+ [extracellular] + N-acetylmethionine [extracellular]
   Genes: SLC13A3
   Evidence: PMID 15337171, 21554324 Closed in the default model.

2822. Transport of N-Acetylmethionine, Intracellular, EC 3.5.1.17
   N-acetylmethionine [cytosol] → N-acetylmethionine [mitochondria]
   Evidence: PMID 15337171, 21554324 Closed in the default model.

2823. Transport of Lithocholate, Intracellular
   lithocholate [endoplasmic reticulum] → lithocholate [cytosol] Closed in the default model.

2824. Transport of Lithocholate, Intracellular
   lithocholate [peroxisome] → lithocholate [cytosol] Closed in the default model.

2825. Transport of Deoxycholate
   3alpha,12alpha-dihydroxy-5beta-cholanate [cytosol] + ATP [cytosol] + H2O [cytosol] → ADP [cytosol] + H+ [cytosol] + Pi [cytosol] + 3alpha,12alpha-dihydroxy-5beta-cholanate [extracellular]
   Genes: ABCB11 or ABCC3 or ABCC11

2826. Transport of 13(S)-HPODE, Active
   13(S)-HPODE [cytosol] + ATP [cytosol] + H2O [cytosol] → ADP [cytosol] + H+ [cytosol] + Pi [cytosol] + 13(S)-HPODE [extracellular]
   Evidence: PMID 9831619, 5555776, 23104810 Closed in the default model.

2827. Transport of 13(S)-HPODE, Diffusion
   13(S)-HPODE [cytosol] ⇌ 13(S)-HPODE [extracellular]

2828. Transport of 5(S)-HETE, Active Transport
   5(S)-HETE [cytosol] + ATP [cytosol] + H2O [cytosol] → ADP [cytosol] + H+ [cytosol] + Pi [cytosol] + 5(S)-HETE [extracellular]
   Evidence: PMID 9831619, 5555776, 23104810 Closed in the default model.

2829. Transport of 5(S)-HETE, Diffusion
   5(S)-HETE [cytosol] ⇌ 5(S)-HETE [extracellular]

2830. Transport of Taurodeoxycholate
   ATP [cytosol] + H2O [cytosol] + taurodeoxycholate [cytosol] → ADP [cytosol] + H+ [cytosol] + Pi [cytosol] + taurodeoxycholate [extracellular]
   Genes: ABCB11 or ABCC3 or ABCC11

2831. Transport of Prostaglandin A2, Intracellular
   prostaglandin A2 [mitochondria] → prostaglandin A2 [cytosol] Closed in the default model.

2832. Transport of Lipoxin A4, Proton Symport
   H+ [cytosol] + lipoxin A4 [cytosol] ⇌ H+ [extracellular] + lipoxin A4 [extracellular]
   Evidence: PMID 7810593

2833. Transport of Lipoxin B4, Proton Symport
   H+ [cytosol] + lipoxin B4 [cytosol] → H+ [extracellular] + lipoxin B4 [extracellular]
   Evidence: PMID 7810593 Closed in the default model.

2834. Transport of Anandamide, Diffusion
   anandamide [cytosol] ⇌ anandamide [extracellular]
   Evidence: PMID 15979096, 15930521

2835. Transport of 5, 6-EET, Active Transport
   5,6-EET [cytosol] + ATP [cytosol] + H2O [cytosol] → ADP [cytosol] + H+ [cytosol] + Pi [cytosol] + 5,6-EET [extracellular]
   Evidence: PMID 9831619, 5555776, 23104810 Closed in the default model.

2836. Transport of 5, 6-EET, Diffusion
   5,6-EET [cytosol] ⇌ 5,6-EET [extracellular]

2837. Transport of 8, 9-EET, Diffusion
   8,9-EET [cytosol] ⇌ 8,9-EET [extracellular]

2838. Transport of 8, 9-EET, Active Transport
   8,9-EET [cytosol] + ATP [cytosol] + H2O [cytosol] → ADP [cytosol] + H+ [cytosol] + Pi [cytosol] + 8,9-EET [extracellular]
   Evidence: PMID 9831619, 5555776, 23104810 Closed in the default model.

2839. Transport of 9 (10)-Epome, Active Transport
   9(10)-EpOME [cytosol] + ATP [cytosol] + H2O [cytosol] → ADP [cytosol] + H+ [cytosol] + Pi [cytosol] + 9(10)-EpOME [extracellular]
   Evidence: PMID 9831619, 5555776, 23104810 Closed in the default model.

2840. Transport of 9 (10)-Epome, Diffusion
   9(10)-EpOME [cytosol] ⇌ 9(10)-EpOME [extracellular]

2841. Transport of 12 (13)-Epome, FATP
   12(13)-EpOME [cytosol] + ATP [cytosol] + H2O [cytosol] → ADP [cytosol] + H+ [cytosol] + Pi [cytosol] + 12(13)-EpOME [extracellular]
   Evidence: PMID 9831619, 5555776, 23104810 Closed in the default model.

2842. Transport of 12 (13)-Epome, Diffusion
   12(13)-EpOME [cytosol] ⇌ 12(13)-EpOME [extracellular]

2843. Transport of 6-Oxo-Prostaglandin F1Alpha, Intracellular
   6-oxo-prostaglandin F1alpha [endoplasmic reticulum] ⇌ 6-oxo-prostaglandin F1alpha [cytosol]

2844. Transport of 5Beta-Cholestane-3Alpha, 7Alpha, 12Alpha, 24S, 25-Pentol, Active Transport
   ATP [cytosol] + H2O [cytosol] + 5beta-cholestane-3alpha,7alpha,12alpha,24s,25-pentol [cytosol] → ADP [cytosol] + H+ [cytosol] + Pi [cytosol] + 5beta-cholestane-3alpha,7alpha,12alpha,24s,25-pentol [extracellular]
   Genes: ABCB11 or ABCC3 or ABCC11 Closed in the default model.

2845. Active Transport of 8-Dehydrocholesterol
   ATP [cytosol] + H2O [cytosol] + 8-Dehydrocholesterol [cytosol] → ADP [cytosol] + H+ [cytosol] + Pi [cytosol] + 8-Dehydrocholesterol [extracellular] Closed in the default model.

2846. Transport of 8-Dehydrocholesterol, Diffusion
   8-Dehydrocholesterol [cytosol] → 8-Dehydrocholesterol [extracellular] Closed in the default model.

2847. Transport of Acetyl-Alanine
   N-acetyl-L-alanine [cytosol] → N-acetyl-L-alanine [extracellular] Closed in the default model.

2848. Transport of N-Acetyl-L-Asparagine
   N-acetyl-L-asparagine [cytosol] → N-acetyl-L-asparagine [extracellular] Closed in the default model.

2849. Transport for Beta-Hydroxy-Beta-Methylbutyrate
   beta-hydroxy-beta-methylbutyrate [cytosol] ⇌ beta-hydroxy-beta-methylbutyrate [extracellular]

2850. Transport of 6-Trans-Leukotriene B4, Active Transport
   6-trans-LTB4 [cytosol] + ATP [cytosol] + H2O [cytosol] → ADP [cytosol] + H+ [cytosol] + Pi [cytosol] + 6-trans-LTB4 [extracellular]
   Evidence: PMID 7966417

2851. Transport of Cis, Cis-11, 14-Eicosadienoyl Coenzyme A, Active Transport
   ATP [cytosol] + H2O [cytosol] + Cis,Cis-11,14-Eicosadienoic Acid [cytosol] → ADP [cytosol] + H+ [cytosol] + Pi [cytosol] + Cis,Cis-11,14-Eicosadienoic Acid [extracellular]
   Evidence: PMID 24653705, 9831619, 5555776, 23104810 Closed in the default model.

2852. Transport of Cis, Cis-11, 14-Eicosadienoyl Coenzyme A, Diffusion
   Cis,Cis-11,14-Eicosadienoic Acid [cytosol] ⇌ Cis,Cis-11,14-Eicosadienoic Acid [extracellular]

2853. Transport of Androsterone Sulfate
   androsterone sulfate [cytosol] ⇌ androsterone sulfate [extracellular]
   Evidence: PMID 20649839, 16317684

2854. Transport of 5, 12, 20-Trihete, Active Transport
   5,12,20-TriHETE [cytosol] + ATP [cytosol] + H2O [cytosol] → ADP [cytosol] + H+ [cytosol] + Pi [cytosol] + 5,12,20-TriHETE [extracellular]
   Evidence: PMID 7966417 Closed in the default model.

2855. Transport of Leukotriene B5, Active Transport
   ATP [cytosol] + H2O [cytosol] + leukotriene B5 [cytosol] → ADP [cytosol] + H+ [cytosol] + Pi [cytosol] + leukotriene B5 [extracellular]
   Evidence: PMID 7966417